A KEGG organism pathway
Organism: Bordetella parapertussis Bpp5 (Prokaryotes > Bacteria > Betaproteobacteria > Bordetella)
The steps and any description are KEGG's general ones. This genome's genes are matched to them by orthology.
Only part of this genome's gene assignments is listed here.

[Reactions]
UDP-glucose <=> UDP-glucuronate. UDP-glucose + H2O + 2 NAD+ <=> UDP-glucuronate + 2 NADH + 2 H+ (R00286, EC 1.1.1.22). Catalysed by UDPglucose 6-dehydrogenase: rkpK (BN117_4361).
D-Glucose 1-phosphate => UDP-glucose. UTP + D-Glucose 1-phosphate <=> Diphosphate + UDP-glucose (R00289, EC 2.7.7.9). Catalysed by UTP--glucose-1-phosphate uridylyltransferase: BN117_1109, BN117_1295.
2,5-Dioxopentanoate => 2-Oxoglutarate. 2,5-Dioxopentanoate + NADP+ + H2O <=> 2-Oxoglutarate + NADPH + H+ (R00264, EC 1.2.1.26). Catalysed by 2,5-dioxopentanoate dehydrogenase: BN117_1238.
2,5-Dioxopentanoate => 2-Oxoglutarate. 2,5-Dioxopentanoate + NAD+ + H2O <=> 2-Oxoglutarate + NADH + H+ (R11768, EC 1.2.1.-). Catalysed by alpha-ketoglutaric semialdehyde dehydrogenase: gabD (BN117_2868), BN117_3652.
D-Ribulose 5-phosphate <=> D-Xylulose 5-phosphate (R01529, EC 5.1.3.1). Catalysed by ribulose-phosphate 3-epimerase: cfxE (BN117_4224).
D-Ribulose 1-phosphate <=> Glycerone phosphate + Glycolaldehyde (R12696, EC 4.1.2.17). Catalysed by L-fuculose-phosphate aldolase: BN117_2813.

The pathway described above: Pentose and glucuronate interconversions - Bordetella parapertussis Bpp5
KEGG pathway bpar00040
Class: Metabolism > Carbohydrate metabolism
